Lactobacillus gasseri 2016 (Tjmoutinho/Lactobacillus): D-Glutamine and D-glutamate metabolism
Organism: Lactobacillus gasseri 2016
3 reactions and 3 genes.
The model file names no subsystems; reactions are grouped by the subsystem or pathway that their identifiers have in BiGG, VMH, KEGG or MetaCyc, so a group may be only a fragment of its pathway.

1. glutamate racemase, EC 5.1.1.3
   L-Glutamate <-> D-Glutamate  (cytosol)
   Genes: 1346615_._3_._peg_._1058

2. UDP-N-acetylmuramoyl-L-alanine:D-glutamate ligase(ADP-forming), EC 6.3.2.9
   ATP + D-Glutamate + UDP-N-acetylmuramoyl-L-alanine -> ADP + Phosphate + H+ + UDP-N-acetylmuramoyl-L-alanyl-D-glutamate  (cytosol)
   Genes: 1346615_._3_._peg_._526 or 1346615_._3_._peg_._527

3. UDP-N-acetylmuramate:L-alanine ligase (ADP-forming), EC 6.3.2.8
   ATP + L-Alanine + UDP-MurNAc -> ADP + Phosphate + H+ + UDP-N-acetylmuramoyl-L-alanine  (cytosol)